One subsystem of EDA (YiannisVasilas/Project), a genome-scale metabolic model of an organism or community that the file does not name: 3 reactions and 1 gene.
The model file names no subsystems; reactions are grouped by the subsystem or pathway that their identifiers have in BiGG, VMH, KEGG or MetaCyc, so a group may be only a fragment of its pathway.

1. phytoene dehydrogenase
   NAD + Phytoene <-> H + NADH + Phytofluene  (cytosol)

2. phytoene dehydrogenase
   NAD + Phytofluene <-> H + NADH + zeta-Carotene  (cytosol)

3. phytoene synthase, EC 2.5.1.32, 2.5.1.99
   2 Geranylgeranyldiphosphate -> H + Diphosphate + Prephytoenediphosphate  (cytosol)
   Genes: 115_90

Subsystem: Carotenoid biosynthesis